Butanoate metabolism in Staphylococcus saprophyticus
Subsystem of 29385.324 (emmamglass/PATHGENN), a genome-scale metabolic model of Staphylococcus saprophyticus. It holds 6 reactions and 4 genes.
The model file names no subsystems; reactions are grouped by the subsystem or pathway that their identifiers have in BiGG, VMH, KEGG or MetaCyc, so a group may be only a fragment of its pathway.
Gene identifiers with a prefix, such as sxl:SXYLSMQ121_1272, appear to be sequence matches in KEGG and can belong to other species.

- Phosphate + Butyryl-CoA <-> Butanoylphosphate + CoA in the cytosol. Butanoyl-Coa:Phosphate Butanoyltransferase (EC 2.3.1.19), encoded by sxl:SXYLSMQ121_1272.
- (S,S)-2,3-Butanediol + NAD <-> NADH + H+ + ACTN in the cytosol. (S,S)-Butane-2,3-diol:NAD+ oxidoreductase (EC 1.1.1.76), encoded by ssp:SSP0436.
- ACTN + NAD <-> DTYL + NADH + H+ in the cytosol. Acetoin:NAD+ oxidoreductase (EC 1.1.1.-, 1.1.1.304, 1.1.1.5), encoded by ssp:SSP0436.
- (-)-acetoin + NAD <-> NADH + H+ + DTYL in the cytosol. (R)-Acetoin:NAD+ oxidoreductase (EC 1.1.1.303), encoded by snl:BJD96_14020.
- BDOH + NAD <-> NADH + H+ + ACTN in the cytosol. (R,R)-Butane-2,3-diol:NAD+ oxidoreductase (EC 1.1.1.4), encoded by snl:BJD96_14020.
- H+ + (2S)-2-hydroxy-2-methyl-3-oxobutanoate -> CO2 + (-)-acetoin in the cytosol. (S)-2-Hydroxy-2-Methyl-3-Oxobutanoate Carboxy-Lyase (EC 4.1.1.5), encoded by ssp:SSP0083.